Other glycan degradation - Bifidobacterium adolescentis JCM 19861
KEGG pathway bfj00511
Organism: Bifidobacterium adolescentis JCM 19861 (Prokaryotes > Bacteria > Actinomycetota > Bifidobacterium)
The steps and any description are KEGG's general ones. This genome's genes are matched to them by orthology.
Class: Metabolism > Glycan biosynthesis and metabolism

Genes:
* B19861_18220: glycoside hydrolase family 2 TIM barrel-domain containing protein [K01190; EC 3.2.1.23]
* B19861_15060: glycoside hydrolase family 30 protein [K01201; EC 3.2.1.45]
